Phenylalanine metabolism in Streptococcus mutans 14D
Subsystem of AGORA2 Streptococcus mutans 14D, a genome-scale metabolic model of Streptococcus mutans 14D, version 2.01. It holds 12 reactions and 19 genes.

1. 3-deoxy-D-arabino-heptulosonate 7-phosphate synthetase (DDPA), EC 4.1.2.15
   D-Erythrose 4-phosphate + Water + Phosphoenolpyruvate → 2-Dehydro-3-deoxy-D-arabino-heptonate 7-phosphate + hydrogenphosphate  (cytosol)

2. 3-dehydroquinate synthase (DHQS), EC 4.2.3.4
   2-Dehydro-3-deoxy-D-arabino-heptonate 7-phosphate → 3-Dehydroquinate + hydrogenphosphate  (cytosol)
   Genes: WP_002274487.1 or SMU92_RS08230

3. 3-dehydroquinate dehydratase, irreversible (DHQTi), EC 4.2.1.10
   3-Dehydroquinate → 3-Dehydroshikimate + Water  (cytosol)
   Genes: SMU92_RS08240 or WP_002272410.1

4. shikimate dehydrogenase (SHK3Dr), EC 1.1.1.25
   3-Dehydroshikimate + proton + Nicotinamide adenine dinucleotide phosphate - reduced ⇌ Nicotinamide adenine dinucleotide phosphate + Shikimate  (cytosol)
   Genes: SMU92_RS08235 or WP_002277561.1

5. shikimate kinase (SHKK), EC 2.7.1.71
   ATP + Shikimate → ADP + proton + Shikimate 5-phosphate  (cytosol)
   Genes: 857113.3.257_1.peg

6. 3-phosphoshikimate 1-carboxyvinyltransferase (PSCVT), EC 2.5.1.19
   Phosphoenolpyruvate + Shikimate 5-phosphate ⇌ 5-O-(1-Carboxyvinyl)-3-phosphoshikimate + hydrogenphosphate  (cytosol)
   Genes: 857113.3.256_6.peg

7. chorismate synthase (CHORS), EC 4.2.3.5
   5-O-(1-Carboxyvinyl)-3-phosphoshikimate → chorismate + hydrogenphosphate  (cytosol)
   Genes: 857113.3.253_9.peg

8. chorismate mutase (CHORM), EC 5.4.99.5
   chorismate → Prephenate  (cytosol)
   Genes: 857113.3.1135_10.peg or 857113.3.689_10.peg

9. L-arogenate:2-oxoglutarate aminotransferase (LARGNAT), EC 2.6.1.57
   L-Arogenate + Oxaloacetate ⇌ L-aspartate + Prephenate  (cytosol)
   Genes: 857113.3.285_21.peg or 857113.3.393_18.peg or 857113.3.539_21.peg or 857113.3.674_20.peg or 857113.3.845_21.peg

10. prephenate dehydratase (PPNDH), EC 4.2.1.51
   proton + Prephenate → Carbon dioxide + Water + keto-phenylpyruvate  (cytosol)
   Genes: 857113.3.258_13.peg

11. Phenylalanine Transaminase (PHETA1), EC 2.6.1.1, 2.6.1.42, 2.6.1.5, 2.6.1.57, 2.6.1.58, 2.6.1.9
   2-Oxoglutarate + L-phenylalanine ⇌ L-glutamate + keto-phenylpyruvate  (cytosol)
   Genes: 857113.3.285_21.peg or 857113.3.393_18.peg or 857113.3.539_21.peg or 857113.3.674_20.peg or 857113.3.845_21.peg

12. L-Phenylalanine Carboxy-Lyase (PHYCBOXL), EC 4.1.1.28, 4.1.1.53
   proton + L-phenylalanine → Carbon dioxide + 2-phenylethanamine  (cytosol)
   Genes: SMU92_RS03145 or WP_002277882.1

Genes: 857113.3.1135_10.peg, 857113.3.689_10.peg, 857113.3.253_9.peg, WP_002274487.1, SMU92_RS08230, SMU92_RS08240, WP_002272410.1, 857113.3.285_21.peg, 857113.3.393_18.peg, 857113.3.539_21.peg, 857113.3.674_20.peg, 857113.3.845_21.peg, SMU92_RS03145, WP_002277882.1, 857113.3.258_13.peg, 857113.3.256_6.peg, SMU92_RS08235, WP_002277561.1, 857113.3.257_1.peg